m9-EX_ttdca_e:3.19-myristic_acidContext_Model (extrevaro/e-merlin), a genome-scale metabolic model of Pseudomonas putida KT2440: subsystems with one or two reactions
The model file names no subsystems; reactions are grouped by the subsystem or pathway that their identifiers have in BiGG, VMH, KEGG or MetaCyc, so a group may be only a fragment of its pathway.

Alternate Carbon
1. Trans-aconitate methyltransferase, EC 2.1.1.144
   Trans-Aconitate + S-Adenosyl-L-methionine -> E-3-carboxy-2-pentenedioate 6-methyl ester + S-Adenosyl-L-homocysteine  (cytosol)
   Genes: PP_2545
2. Ring 1 2 epoxyphenylacetyl CoA thioesterase
   H2O + Ring 1,2-epoxyphenylacetyl-CoA -> CoA + Ring 1 2 epoxyphenylacetate  (cytosol)
   Genes: PP_3285

ROS Detoxification
1. Catalase, EC 1.11.1.21, 1.11.1.6
   2 Hydrogen peroxide -> 2 H2O + O2  (cytosol)
   Genes: PP_0115 or PP_3668

Cell Envelope Biosynthesis, Cellulose Metabolism
1. Cellulose synthase  UDP forming
   H2O [cytosol] + 4 UDPglucose [cytosol] -> Cellulose (n=4 repeating units) [periplasm] + 4 H+ [cytosol] + 4 UDP C9H11N2O12P2 [cytosol]
   Genes: PP_2635 and PP_2636 and PP_2638
2. Beta glucosidase  periplasmic
   Cellobiose + H2O -> 2 D-Glucose  (periplasm)
   Genes: PP_1403

Other Amino Acid Metabolism
1. Choline dehydrogenase, EC 1.1.1, 1.1.1.1
   Choline C5H14NO + NAD+ -> Betaine aldehyde + H+ + NADH  (cytosol)
   Genes: PP_5064

Sulfite metabolism
1. Cyanide sulfurtransferase, EC 2.8.1.1
   Hydrogen cyanide + Thiosulfate -> H+ + Sulfite + Thiocyanate  (cytosol)
   Genes: PP_0398 or PP_4907 or PP_5118

Folate biosynthesis
1. Dihydroneopterin aldolase
   Dihydroneopterin -> 2 Amino 4 hydroxy 6 hydroxymethyl 7 8 dihydropteridine C7H9N5O2 + Glycolaldehyde  (cytosol)
   Genes: PP_0392
2. Dihydropteroate synthase
   4-Aminobenzoate + 2 Amino 4 hydroxy 6 hydroxymethyl 7 8 dihydropteridine C7H9N5O2 -> Dihydropteroate + H2O  (cytosol)
   Genes: PP_4717

Alternate Carbon, Ascorbate and Aldarate Metabolism
1. 2 5 diketo D gluconate reductase
   2,5-diketo-D-gluconate + H+ + NADPH -> 2-Dehydro-D-gluconate + NADP+  (cytosol)
   Genes: PP_2368
2. Ketoglutarate semialdehyde dehydrogenase
   2 5 Dioxopentanoate C5H5O4 + H2O + NADP+ <-> 2-Oxoglutarate + 2 H+ + NADPH  (cytosol)
   Genes: PP_1256 or PP_3602

Formaldehyde Metabolism
1. Formaldehyde dismutase
   2 Formaldehyde + H2O <-> Formate + H+ + Methanol  (cytosol)
   Genes: PP_0328

Methane metabolism
1. Formate dehydrogenase, EC 1.2.1.2
   Formate + NAD+ -> CO2 + NADH  (cytosol)
   Genes: (PP_0489 and PP_0490 and PP_0491 and PP_0492) or (PP_2183 and PP_2184 and PP_2185 and PP_2186)

Glycolysis
1. Gluconate 2 dehydrogenase  periplasm
   D-Gluconate [periplasm] + Ubiquinone-8 [cytosol] <-> 2-Dehydro-D-gluconate [periplasm] + Ubiquinol-8 [cytosol]
   Genes: PP_3382 and PP_3383 and PP_3384

Glyoxylate Metabolism
1. Glyoxalate carboligase, EC 4.1.1.47
   2 Glyoxylate + H+ -> 2-Hydroxy-3-oxopropanoate + CO2  (cytosol)
   Genes: PP_4297
2. Glycolate dehydrogenase (NAD), EC 1.1.1.26, 1.1.1.29, 1.1.1.79
   Glyoxylate + H+ + NADH -> Glycolate C2H3O3 + NAD+  (cytosol)
   Genes: PP_0762

Glycerolipid metabolism
1. D-Glyceraldehyde dehydrogenase, EC 1.2.1.3
   D-Glyceraldehyde + H2O + NAD+ <-> 2 H+ + (R)-Glycerate + NADH  (cytosol)
   Genes: PP_0545 or PP_2694

Butanoate metabolism
1. HCO3 equilibration reaction, EC 4.2.1.1
   CO2 + H2O <-> H+ + Bicarbonate  (cytosol)
   Genes: PP_0100
2. 3-HYDROXYBUTYRATE-DEHYDROGENASE-RXN, EC 1.1.1.30
   (R)-3-Hydroxybutanoate + NAD+ <-> Acetoacetate + H+ + NADH  (cytosol)
   Genes: PP_3073

Terpenoid backbone biosynthesis
1. Hydroxymethylglutaryl-CoA lyase, EC 4.1.3.4
   Hydroxymethylglutaryl CoA C27H39N7O20P3S -> Acetoacetate + Acetyl-CoA  (cytosol)
   Genes: PP_3540

Heme Degradation
1. Heme oxygenase 1, EC 1.14.99.3
   5 H+ + 3 O2 + 3 NADPH + Protoheme C34H30FeN4O4 -> Biliverdin cytosol + Carbon monoxide + Fe2+ + 3 H2O + 3 NADP+  (cytosol)
   Genes: PP_1005 or PP_2582

Tyrosine metabolism
1. Maleylacetoacetate isomerase, EC 5.2.1.2
   4 Maleylacetoacetate C8H6O6 -> 4 Fumarylacetoacetate C8H6O6  (cytosol)
   Genes: PP_4619
2. 3-Hydroxy-L-tyrosine carboxy-lyase, EC 4.1.1.28
   3,4-Dihydroxy-L-phenylalanine + H+ -> CO2 + Dopamine  (cytosol)
   Genes: PP_2552

Propanoate metabolism
1. (S)-Methylmalonate semialdehyde:NAD+ oxidoreductase (CoA-propanoylating), EC 1.2.1.27
   CoA + (S)-Methylmalonate semialdehyde + NAD+ -> CO2 + NADH + Propanoyl-CoA  (cytosol)
   Genes: PP_4667
2. Acetoacetyl-CoA:acetate CoA-transferase, EC 6.2.1.16
   Acetoacetate + ATP C10H12N5O13P3 + CoA -> Acetoacetyl-CoA + AMP C10H12N5O7P + Diphosphate  (cytosol)
   Genes: PP_3071

beta-Alanine metabolism
1. Nalpha-(beta-alanyl)-L-histidine hydrolase IR
   L-Carnosine + H2O -> Beta-Alanine + L-Histidine  (cytosol)
   Genes: PP_0203 or PP_3844

Aromatic Compounds Degradation, Gallic acid Metabolism
1. 4 oxalmesaconate hydratase, EC 4.2.1.80
   H2O + 4-Carboxy-2-hydroxyhexa-2,4-dienedioate -> 4-oxalcitromalate  (cytosol)
   Genes: PP_2515
2. 4 oxalcitromalate aldolase, EC 4.1.3.17
   4-oxalcitromalate -> Oxaloacetate + Pyruvate  (cytosol)
   Genes: PP_2514

Central Metabolism
1. 3-oxoacid CoA-transferase (Succinyl-CoA: acetoacetate), EC 2.8.3.5
   Acetoacetate + Succinyl-CoA -> Acetoacetyl-CoA + Succinate  (cytosol)
   Genes: PP_3122 and PP_3123

Glutathione metabolism
1. 5-Oxoproline amidohydrolase (ATP-hydrolysing) (ir), EC 3.5.2.9
   5-Oxoproline + ATP C10H12N5O13P3 + 2 H2O -> ADP C10H12N5O10P2 + L-Glutamate + H+ + Phosphate  (cytosol)
   Genes: PP_3514 and PP_3515

Aromatic Acid Breakdown
1. Phenylacetic acid transport via outer membrane porin
   Phenylacetic acid [extracellular space] <-> Phenylacetic acid [periplasm]
   Genes: PP_3271

Phosphonate and phosphinate metabolism
1. Phosphonoacetaldehyde hydrolase
   H2O + Phosphonoacetaldehyde -> Acetaldehyde + Phosphate  (cytosol)
   Genes: PP_2208

Inorganic polyphosphates metabolism
1. Polyphosphate utilization  GDP dependent
   47 GDP C10H12N5O11P2 + Polyphosphate 50 -> 47 GTP C10H12N5O14P3 + Inorganic triphosphate  (cytosol)
   Genes: PP_5217
2. Polyphosphate kinase  PolyP synthesis
   47 ATP C10H12N5O13P3 + Inorganic triphosphate <-> 47 ADP C10H12N5O10P2 + Polyphosphate 50  (cytosol)
   Genes: PP_5217

Amino Acid Metabolism
1. PUTA3, EC 1.2.1.88, 1.5.1.12
   L-Glutamate 5-semialdehyde + H2O + NAD+ -> L-Glutamate + 2 H+ + NADH  (cytosol)
   Genes: PP_4947

Cofactor biosynthesis: Vitamin B12
1. Precorrin 5 <=> Precorrin 6X, EC 2.1.1.152
   S-Adenosyl-L-methionine + H2O + Precorrin 5 -> Acetate + S-Adenosyl-L-homocysteine + H+ + Precorrin 6A  (cytosol)
   Genes: PP_3763

Energy Metabolism
1. Rubredoxin oxidoreductase
   NADH + 2 Rubredoxin oxidized <-> H+ + NAD+ + 2 Rubredoxin reduced  (cytosol)
   Genes: PP_5371 or (PP_5314 and PP_5315)

Nucleotides
1. Sulfate adenylyltransferase, EC 2.7.7.4
   ATP C10H12N5O13P3 + H+ + Sulfate -> Adenosine 5'-phosphosulfate + Diphosphate  (cytosol)
   Genes: PP_1303 and PP_1304
2. Nucleoside-diphosphatase (dUDP), EC 3.6.1.23
   DUDP C9H11N2O11P2 + H2O -> DUMP C9H11N2O8P + H+ + Phosphate  (cytosol)
   Genes: PP_5286

Selenoamino acid metabolism
1. Selenophosphate synthase, EC 2.7.9.3
   ATP C10H12N5O13P3 + H2O + Selenide -> AMP C10H12N5O7P + Phosphate + Selenophosphate  (cytosol)
   Genes: PP_0823

Cofactor and Prosthetic Group Metabolism
1. Hydrogen peroxide reductase (thioredoxin), EC 1.11.1.15, 1.11.1.16
   Hydrogen peroxide + Reduced thioredoxin -> 2 H2O + Oxidized thioredoxin  (cytosol)
   Genes: (PP_0510 and PP_1235) or (PP_1235 and PP_5069) or (PP_1235 and PP_5215)

Aromatic Compound degradation
1. 4-hydroxybenzaldehyde dehydrogenase, EC 1.2.1.28, 1.2.1.64
   4-Hydroxybenzaldehyde + H2O + NAD+ -> 4-Hydroxybenzoate + 2 H+ + NADH  (cytosol)
   Genes: PP_3357

Purine metabolism
1. DGTP:pyruvate 2-O-phosphotransferase, cytosol, EC 2.7.1.40
   DGDP C10H12N5O10P2 + H+ + Phosphoenolpyruvate -> DGTP C10H12N5O13P3 + Pyruvate  (cytosol)
   Genes: PP_1362 or PP_4301

Nucleotide Metabolism
1. CTP synthase  NH3, EC 6.3.4.2
   ATP C10H12N5O13P3 + Ammonium + UTP C9H11N2O15P3 -> ADP C10H12N5O10P2 + CTP C9H12N3O14P3 + 2 H+ + Phosphate  (cytosol)
   Genes: PP_1610

Cofactor and Prosthetic Group Biosynthesis, Pantothenate and CoA Biosynthesis
1. ATP:pantetheine-4'-phosphate adenylyltransferase, EC 2.7.7.3
   ATP C10H12N5O13P3 + 2 H+ + Pantetheine 4'-phosphate -> Dephospho-CoA + Diphosphate  (cytosol)
   Genes: PP_5123

Purine metabolism (De novo)
1. Phosphoribosylamine---glycine ligase, EC 6.3.4.13
   ATP C10H12N5O13P3 + Glycine + 5-Phospho-beta-D-ribosylamine -> ADP C10H12N5O10P2 + N1-(5-Phospho-D-ribosyl)glycinamide + 2 H+ + Phosphate  (cytosol)
   Genes: PP_4823

Redox Metabolism
1. Aldehyde dehydrogenase  formaldehyde  NAD, EC 1.2.1.46
   Formaldehyde + H2O + NAD+ -> Formate + 2 H+ + NADH  (cytosol)
   Genes: PP_0328 or PP_3970

Biotin metabolism
1. Biotin acetyl CoA carboxylase ligase, EC 6.2.1.11, 6.3.4.10, 6.3.4.11
   ATP C10H12N5O13P3 + Biotin + H+ -> Biotinyl 5 AMP C20H27N7O9PS + Diphosphate  (cytosol)
   Genes: PP_0437

Glycine, serine and threonine metabolism
1. Betaine-aldehyde dehydrogenase, EC 1.2.1.8
   Betaine aldehyde + H2O + NAD+ -> Glycine betaine + 2 H+ + NADH  (cytosol)
   Genes: PP_5063

Phenylalanine metabolism
1. D Amino acid dehydrogenase  phe D
   FAD + H2O + D-phenylalanine -> FADH2 + Ammonium + Phenylpyruvate  (cytosol)
   Genes: PP_2246 or PP_4434 or PP_5270

Alternate Carbon and Nitrogen source, Ectoine Metabolism
1. DABA aminotransferase
   L-2,4-Diaminobutanoate + 2-Oxoglutarate + H+ <-> L-Aspartate 4-semialdehyde + L-Glutamate  (cytosol)
   Genes: PP_2800 or PP_4223 or PP_4421

Pyrimidine metabolism
1. DCTP deaminase, EC 3.5.4.13
   CTP C9H12N3O14P3 + H+ + H2O -> Ammonium + UTP C9H11N2O15P3  (cytosol)
   Genes: PP_1100

Benzoate degradation
1. 3-oxoadipyl-CoA thiolase, EC 2.3.1.16, 2.3.1.174
   CoA + 3-Oxoadipyl-CoA -> Acetyl-CoA + Succinyl-CoA  (cytosol)
   Genes: PP_1377 or PP_3280

Cofactor and Prosthetic Group Biosynthesis, Thiamine Metabolism
1. 4 hydroxy benzyl alcohol dehydrogenase
   4-Hydroxy-benzyl alcohol + NAD+ <-> 4-Hydroxybenzaldehyde + H+ + NADH  (cytosol)

Alternate Carbon and Nitrogen source, Hydroxy proline metabolism
1. Cis 4 hydroxy D proline oxidase
   Cis 4 Hydroxy D proline + 2 Ferricytochrome c C42H52FeN8O6S2 -> 1 pyrroline 4 hydroxy 2 carboxylate + 2 Ferrocytochrome c C42H53FeN8O6S2 + H+  (cytosol)
   Genes: PP_1255